Organism: Saccharomyces cerevisiae
Category: Metabolite Pathway / Metabolic

Summary
The biosynthesis of cardiolipin (CL) begins in the endoplasmic reticulum. Glycerone phosphate interacts with an NADPH resulting in the release of NADP and glycerol 3-phosphate. Glycerol 3-phosphate reacts with glycerol-3-phosphate O-acyltransferase resulting in the release of 1-acyl-sn-glycerol 3-phosphate (lysophosphatidic acid or LysoPA). The resulting compound reacts with an acyl-CoA via lysophosphatidate acyltransferase, resulting in the release of a phosphatidic acid (PA or 1,2-diacyl-sn-glycerol 3-phosphate). Phosphatidic acid is transported to the mitochondrial outer membrane. Once in, it gets transported into the mitochondrial inner membrane. The phosphatidic acid reacts with cytidine triphosphate through a phosphatidate cytidyltransferase resulting in the release of a CDP-diacylglycerol (CDP-DG). The resulting compound reacts with a glycerol 3-phosphate through a CDP-diacylglycerol-glycerol-3-phosphate 3-phosphatidyltransferase resulting in the release of cytidine monophosphate and phosphatidylglycerophosphate (PGP). PGP reacts with phosphatidylglycerophosphatase GEP4 resulting in the release of phosphatidylglycerol (PG). PG reacts with a CDP-DG through a cardiolipin synthase resulting in the release of CL and cytidine monophosphate. Cardiolipin remodelling begins with the removal of an acyl chain to form 1-monolysocardiolipin (1-MLCL) via the lipase Cld1p. This is followed by the enzyme Taz1p transferring an acyl chain from a phospholipid (e.g. phosphatidylcholine) to reform cardiolipin.

Reactions
1. Hydrogen Ion + Glycerone phosphate + NADPH => NADP + Glycerol 3-phosphate
2. (2E)-Hexadecenoyl-CoA + Glycerol 3-phosphate => Coenzyme A + 1-palmitoylglycerol 3-phosphate; enzyme: Glycerol-3-phosphate O-acyltransferase (GPT2, SCT1)
3. Palmityl-CoA + 1-palmitoylglycerol 3-phosphate => Coenzyme A + PA(14:1(9Z)/15:1(9Z)); enzyme: oleoyl-CoA: lysophosphatidate acyltransferase (LOA1, ALE1, TGL4, SLC1, TGL5)
4. Transport: PA(14:1(9Z)/15:1(9Z)) [Mitochondrial Outer Membrane] => PA(14:1(9Z)/15:1(9Z)) [Inner Membrane]; transporter: Ups1/Mdm35p heterodimer (UPS1, MDM35)
5. Transport: PA(14:1(9Z)/15:1(9Z)) [Endoplasmic Reticulum] => PA(14:1(9Z)/15:1(9Z)) [Mitochondrial Outer Membrane]; transporter: ERMES COMPLEX (MMM1, MDM12, MDM10, MDM34)
6. Cytidine triphosphate + PA(14:1(9Z)/15:1(9Z)) + Hydrogen Ion => Pyrophosphate + CDP-DG(14:1(9Z)/15:1(9Z)); enzyme: Phosphatidate cytidylyltransferase (CDS1, TAM41); EC 2.7.7.41
7. Glycerol 3-phosphate + CDP-DG(14:1(9Z)/15:1(9Z)) => Cytidine monophosphate + PGP(16:0/16:0) + Hydrogen Ion; enzyme: CDP-diacylglycerol--glycerol-3-phosphate 3-phosphatidyltransferase (PGS1); EC 2.7.8.5
8. Water + PGP(16:0/16:0) => PG(16:0/16:0) + Phosphate; enzyme: Phosphatidylglycerophosphatase GEP4, mitochondrial (GEP4); EC 3.1.3.27
9. PG(16:0/16:0) + CDP-DG(16:0/27:1(9Z)) => Cytidine monophosphate + Hydrogen Ion + CL(14:1(9Z)/15:1(9Z)/16:0/27:1(9Z)); enzyme: Cardiolipin synthase (CMP-forming) (CRD1); EC 2.7.8.41
10. CL(14:1(9Z)/15:1(9Z)/16:0/27:1(9Z)) => CL(14:1(9Z)/15:1(9Z)/16:0/27:1(9Z)) (the change is not specified)
11. CL(14:1(9Z)/15:1(9Z)/16:0/27:1(9Z)) => 1-MLCL(0:0/14:1(9Z)/15:1(9Z)/16:0); enzyme: lipase Cldp1 (CENPK1137D_3078)
12. 1-MLCL(0:0/14:1(9Z)/15:1(9Z)/16:0) => 2-MLCL(14:1(9Z)/15:1(9Z)/16:0/0:0)
13. 2-MLCL(14:1(9Z)/15:1(9Z)/16:0/0:0) => 2-MLCL(14:1(9Z)/15:1(9Z)/16:0/0:0) (the change is not specified)
14. 2-MLCL(14:1(9Z)/15:1(9Z)/16:0/0:0) => CL(14:1(9Z)/15:1(9Z)/16:0/27:1(9Z)); enzyme: transacylase Taz1p (CENPK1137D_1833)

Proteins
Glycerol-3-phosphate O-acyltransferase 2 (GPT2, P36148); Glycerol-3-phosphate O-acyltransferase 1 (SCT1, P32784); acyl-CoA:lyso-phospholipid acyltransferase (ALE1, Q08548); Probable 1-acyl-sn-glycerol-3-phosphate acyltransferase (SLC1, P33333); Lipase 4 (TGL4, P36165); Lysophosphatidic acid:oleoyl-CoA acyltransferase 1 (LOA1, Q06508); Lipase 5 (TGL5, Q12043); CDP-diacylglycerol--glycerol-3-phosphate 3-phosphatidyltransferase (PGS1, P25578); Phosphatidate cytidylyltransferase, mitochondrial (TAM41, P53230); Phosphatidylglycerophosphatase GEP4, mitochondrial (GEP4, P38812); Protein UPS1, mitochondrial (UPS1, Q05776); Mitochondrial distribution and morphology protein 34 (MDM34, P53083); Phosphatidate cytidylyltransferase (CDS1, P38221); Mitochondrial distribution and morphology protein 35 (MDM35, O60200); Maintenance of mitochondrial morphology protein 1 (MMM1, P41800); Mitochondrial distribution and morphology protein 10 (MDM10, P18409); Mitochondrial distribution and morphology protein 12 (MDM12, Q92328); Cardiolipin synthase (CMP-forming) (CRD1, Q07560); lipase Cldp1 (CENPK1137D_3078, N1P9W4); transacylase Taz1p (CENPK1137D_1833, N1NWI7)

Metabolites
(2E)-Hexadecenoyl-CoA; 1-MLCL(0:0/14:1(9Z)/15:1(9Z)/16:0); 1-palmitoylglycerol 3-phosphate; 2-MLCL(14:1(9Z)/15:1(9Z)/16:0/0:0); CDP-DG(14:1(9Z)/15:1(9Z)); CDP-DG(16:0/27:1(9Z)); CL(14:1(9Z)/15:1(9Z)/16:0/27:1(9Z)); Coenzyme A; Cytidine monophosphate; Cytidine triphosphate; Glycerol 3-phosphate; Glycerone phosphate; Hydrogen Ion; NADP; NADPH; PA(14:1(9Z)/15:1(9Z)); PG(16:0/16:0); PGP(16:0/16:0); Palmityl-CoA; Phosphate; Pyrophosphate; Water

References
PMID 8196651, PMID 7961476, PMID 15210723, PMID 7476212, PMID 8789261, PMID 9169874, PMID 11544256, PMID 8196765, PMID 24374639, PMID 7608137, PMID 1332308, PMID 8972579, PMID 8203164

Pathway: Cardiolipin Biosynthesis CL(14:1(9Z)/15:1(9Z)/16:0/27:1(9Z)) (SMP0010091, PW010949)